Nitrogen metabolism in Pseudomonas aeruginosa PAO1
Subsystem of Pseudomonas aeruginosa PAO1 (ModelSEED/ProjectNotebooks), a genome-scale metabolic model of Pseudomonas aeruginosa PAO1. It holds 6 reactions and 9 genes.
The model file names no subsystems; reactions are grouped by the subsystem or pathway that their identifiers have in BiGG, VMH, KEGG or MetaCyc, so a group may be only a fragment of its pathway.

1. Nitrous-oxide:(acceptor) oxidoreductase (NO-forming), EC 1.7.1.14
   2 NO + NADH + 2 H+ ⇌ NAD + H2O + Nitrous oxide  (cytosol)
   Genes: peg_525 and peg_524

2. Ferrocytochrome-c:oxygen oxidoreductase, EC 1.7.2.1
   NO + H2O + Cytochrome c3+ ⇌ Cytochrome c2+ + 2 H+ + Nitrite  (cytosol)
   Genes: peg_520

3. ammonium-hydroxide:NADP+ oxidoreductase, EC 1.6.6.-, 1.7.1.15, 1.7.1.4
   3 NADH + 5 H+ + Nitrite → NH3 + 3 NAD + 2 H2O  (cytosol)
   Genes: peg_1781 and peg_1780 and peg_1782

4. ammonium-hydroxide:NAD(P)+ oxidoreductase, EC 1.7.1.4
   5 H+ + 3 NADPH + Nitrite → NH3 + 3 NADP + 2 H2O  (cytosol)
   Genes: peg_1781 and peg_1782

5. Carbonic acid hydro-lyase, EC 4.2.1.1
   H2CO3 + H+ ⇌ H2O + CO2  (cytosol)
   Genes: peg_4675 or peg_102 or peg_2053

6. carbamate hydro-lyase, EC 3.5.1.110, 4.2.1.104
   Carbamate + 2 H+ ⇌ NH3 + CO2  (cytosol)
   Genes: none (spontaneous)